A KEGG organism pathway
Organism: Rhizoctonia solani (Eukaryotes > Fungi > Basidiomycetes > Agaricomycetes)
The steps and any description are KEGG's general ones. This genome's genes are matched to them by orthology.
Only part of this genome's gene assignments is listed here. (part 5 of 8)

## Further reactions
(GlcN)1 (Ino(acyl)-P)1 (Man)2 (EtN)1 (P)1 <=> (GlcN)1 (Ino(acyl)-P)1 (Man)3 (EtN)1 (P)1. Dolichyl phosphate D-mannose + G00148 <=> Dolichyl phosphate + G00149 (R05922, EC 2.4.1.-). Catalysed by GPI mannosyltransferase 3: RhiXN_01639.
(GlcN)1 (Ino(acyl)-P)1 (Man)3 (EtN)1 (P)1 <=> (GlcN)1 (Ino(acyl)-P)1 (Man)3 (EtN)2 (P)2. Phosphatidylethanolamine + G00149 <=> 1,2-Diacyl-sn-glycerol + G13044 (R08107, EC 2.7.-.-). Catalysed by GPI ethanolamine phosphate transferase 2/3 subunit F: RhiXN_10970.
(GlcN)1 (Ino(acyl)-P)1 (Man)3 (EtN)2 (P)2 <=> (GlcN)1 (Ino(acyl)-P)1 (Man)3 (EtN)3 (P)3. Phosphatidylethanolamine + G13044 <=> 1,2-Diacyl-sn-glycerol + G13152 (R12702, EC 2.7.-.-). Catalysed by GPI ethanolamine phosphate transferase 2/3 subunit F: RhiXN_10970.
4-Hydroxybenzoate + all-trans-Polyprenyl diphosphate <=> 4-Hydroxy-3-polyprenylbenzoate. all-trans-Polyprenyl diphosphate + 4-Hydroxybenzoate <=> 4-Hydroxy-3-polyprenylbenzoate + Diphosphate (R05000, EC 2.5.1.39). Catalysed by 4-hydroxybenzoate polyprenyltransferase: RhiXN_02640.
Xylitol <=> D-Xylulose. Xylitol + NAD+ <=> D-Xylulose + NADH + H+ (R01896, EC 1.1.1.14). Catalysed by L-iditol 2-dehydrogenase: RhiXN_00276.
D-Xylulose <=> D-Xylulose 5-phosphate. ATP + D-Xylulose <=> ADP + D-Xylulose 5-phosphate (R01639, EC 2.7.1.17). Catalysed by xylulokinase: RhiXN_05223, RhiXN_07968.
5-Carboxy-2-pentenoyl-CoA <=> (3S)-3-Hydroxyadipyl-CoA. 5-Carboxy-2-pentenoyl-CoA + H2O <=> (3S)-3-Hydroxyadipyl-CoA (R06942, EC 4.2.1.17). Catalysed by enoyl-CoA hydratase: RhiXN_00260, RhiXN_06464.
(3S)-3-Hydroxyadipyl-CoA <=> 3-Oxoadipyl-CoA. (3S)-3-Hydroxyadipyl-CoA + NAD+ <=> 3-Oxoadipyl-CoA + NADH + H+ (R06941, EC 1.1.1.157, 1.1.1.35). Catalysed by 3-hydroxyacyl-CoA dehydrogenase: RhiXN_02108; 3-hydroxybutyryl-CoA dehydrogenase: RhiXN_07290.
Coproporphyrinogen III <=> Coproporphyrin III. Coproporphyrinogen III + 3 Oxygen <=> Coproporphyrin III + 3 Hydrogen peroxide (R04178, EC 1.3.3.15). Catalysed by protoporphyrinogen/coproporphyrinogen III oxidase: RhiXN_06184.
Coproporphyrin III <=> Fe-coproporphyrin III. Fe-coproporphyrin III + 2 H+ <=> Coproporphyrin III + Fe2+ (R11329, EC 4.99.1.9). Catalysed by protoporphyrin/coproporphyrin ferrochelatase: RhiXN_06611.
Oxaloacetate + Propanoyl-CoA <=> 2-Methylcitrate. 2-Methylcitrate + CoA <=> Propanoyl-CoA + Oxaloacetate + H2O (R00931, EC 2.3.3.5). Catalysed by 2-methylcitrate synthase: RhiXN_02080.
2-Methylcitrate <=> (Z)-But-2-ene-1,2,3-tricarboxylate. 2-Methylcitrate <=> (Z)-But-2-ene-1,2,3-tricarboxylate + H2O (R04424, EC 4.2.1.79). Catalysed by 2-methylcitrate dehydratase: RhiXN_06427.
(2S,3R)-3-Hydroxybutane-1,2,3-tricarboxylate <=> Succinate. (2S,3R)-3-Hydroxybutane-1,2,3-tricarboxylate <=> Pyruvate + Succinate (R00409, EC 4.1.3.30). Catalysed by isocitrate/methylisocitrate lyase: RhiXN_02109, RhiXN_11624.
4-Hydroxy-3-polyprenylbenzoate <=> 3,4-Dihydroxy-5-polyprenylbenzoate. 4-Hydroxy-3-polyprenylbenzoate + 2 Reduced [2Fe-2S] ferredoxin + Oxygen + 2 H+ <=> 3,4-Dihydroxy-5-polyprenylbenzoate + 2 Oxidized [2Fe-2S] ferredoxin + H2O (R08770, EC 1.14.15.45). Catalysed by 4-hydroxy-3-polyprenylbenzoate 5-hydroxylase / 2-methoxy-6-polyprenylphenol 4-hydroxylase: RhiXN_05166.
3-Methoxy-4-hydroxy-5-polyprenylbenzoate <=> 2-Polyprenyl-6-methoxyphenol. 3-Methoxy-4-hydroxy-5-polyprenylbenzoate <=> 2-Polyprenyl-6-methoxyphenol + CO2 (R08772, EC 4.1.1.130). Catalysed by 4-hydroxy-3-methoxy-5-polyprenylbenzoate decarboxylase: RhiXN_02623.
2-Polyprenyl-3-methyl-6-methoxy-1,4-benzoquinone <=> 2-Polyprenyl-3-methyl-5-hydroxy-6-methoxy-1,4-benzoquinone. 2-Polyprenyl-3-methyl-6-methoxy-1,4-benzoquinone + NADH + Oxygen <=> 2-Polyprenyl-3-methyl-5-hydroxy-6-methoxy-1,4-benzoquinone + NAD+ + H2O (R13408, EC 1.14.13.253). Catalysed by 3-demethoxyubiquinone 3-hydroxylase (NADH): RhiXN_02239.
D-Fructose 6-phosphate <=> D-Mannose 6-phosphate. D-Mannose 6-phosphate <=> D-Fructose 6-phosphate (R00772, EC 5.3.1.8). Catalysed by mannose-6-phosphate isomerase: RhiXN_03739.
Oxaloacetate <=> L-Aspartate. L-Aspartate + 2-Oxoglutarate <=> Oxaloacetate + L-Glutamate (R00355, EC 2.6.1.1). Catalysed by aspartate aminotransferase, cytoplasmic: RhiXN_02030; aspartate aminotransferase, mitochondrial: RhiXN_11552.
Pyruvate <=> L-Alanine. L-Alanine + 2-Oxoglutarate <=> Pyruvate + L-Glutamate (R00258, EC 2.6.1.2). Catalysed by alanine transaminase: RhiXN_11115.
Glycine <=> 5-Aminolevulinate. Succinyl-CoA + Glycine <=> 5-Aminolevulinate + CoA + CO2 (R00830, EC 2.3.1.37). Catalysed by 5-aminolevulinate synthase: RhiXN_00888.
Sirohydrochlorin <=> Siroheme. Siroheme + 2 H+ <=> Fe2+ + Sirohydrochlorin (R02864, EC 4.99.1.4). Catalysed by precorrin-2 dehydrogenase / sirohydrochlorin ferrochelatase: RhiXN_03076.
7,8-Dihydroneopterin 3'-triphosphate <=> 6-Carboxy-5,6,7,8-tetrahydropterin. 7,8-Dihydroneopterin 3'-triphosphate + H2O <=> 6-Carboxy-5,6,7,8-tetrahydropterin + Acetaldehyde + Triphosphate (R09959, EC 4.1.2.50). Catalysed by 6-pyruvoyltetrahydropterin/6-carboxytetrahydropterin synthase: RhiXN_00980.
Acetate <=> Acetyl phosphate. ATP + Acetate <=> ADP + Acetyl phosphate (R00315, EC 2.7.2.1). Catalysed by acetate kinase: RhiXN_09252.
Acetate <=> Acetyl-CoA. ATP + Acetate + CoA <=> AMP + Diphosphate + Acetyl-CoA (R00235, EC 6.2.1.1). Catalysed by acetyl-CoA synthetase: RhiXN_11151.
2-Oxo-3-hydroxy-4-phosphobutanoate <=> O-Phospho-4-hydroxy-L-threonine. O-Phospho-4-hydroxy-L-threonine + 2-Oxoglutarate <=> 2-Oxo-3-hydroxy-4-phosphobutanoate + L-Glutamate (R05085, EC 2.6.1.52). Catalysed by phosphoserine aminotransferase: RhiXN_04113.
Pyridoxine phosphate <=> Pyridoxal phosphate. Pyridoxine phosphate + Oxygen <=> Hydrogen peroxide + Pyridoxal phosphate (R00278, EC 1.4.3.5). Catalysed by pyridoxamine 5'-phosphate oxidase: RhiXN_09748.
D-Galactonate <=> 2-Dehydro-3-deoxy-D-galactonate. D-Galactonate <=> 2-Dehydro-3-deoxy-D-galactonate + H2O (R03033, EC 4.2.1.6). Catalysed by galactonate dehydratase: RhiXN_03932.
L-Tryptophan <=> Tryptamine. L-Tryptophan <=> Tryptamine + CO2 (R00685, EC 4.1.1.105, 4.1.1.28). Catalysed by aromatic-L-amino-acid/L-tryptophan decarboxylase: RhiXN_06295.
17alpha-Hydroxyprogesterone <=> 5alpha-Pregnan-17alpha-ol-3,20-dione. 5alpha-Pregnan-17alpha-ol-3,20-dione + NADP+ <=> 17alpha-Hydroxyprogesterone + NADPH + H+ (R13215, EC 1.3.1.22). Catalysed by 3-oxo-5-alpha-steroid 4-dehydrogenase 1: RhiXN_07723.
2-trans,6-trans-Farnesal <=> Farnesoic acid. 2-trans,6-trans-Farnesal + NAD+ + H2O <=> Farnesoic acid + NADH + H+ (R08146, EC 1.2.1.3). Catalysed by aldehyde dehydrogenase (NAD+): RhiXN_00610, RhiXN_00630, RhiXN_01195, RhiXN_01196.
Pimeloyl-[acyl-carrier protein] <=> 8-Amino-7-oxononanoate. Pimeloyl-[acyl-carrier protein] + L-Alanine <=> 8-Amino-7-oxononanoate + Acyl-carrier protein + CO2 (R10124, EC 2.3.1.47). Catalysed by 8-amino-7-oxononanoate synthase: RhiXN_03323.
Pimeloyl-CoA <=> 8-Amino-7-oxononanoate. Pimeloyl-CoA + L-Alanine <=> 8-Amino-7-oxononanoate + CoA + CO2 (R03210, EC 2.3.1.47). Catalysed by 8-amino-7-oxononanoate synthase: RhiXN_03323.
8-Amino-7-oxononanoate <=> 7,8-Diaminononanoate. S-Adenosyl-L-methionine + 8-Amino-7-oxononanoate <=> S-Adenosyl-4-methylthio-2-oxobutanoate + 7,8-Diaminononanoate (R03231, EC 2.6.1.62). Catalysed by bifunctional dethiobiotin synthetase / spermidine---8-amino-7-oxononanoate transaminase: RhiXN_02950.
7,8-Diaminononanoate <=> Dethiobiotin. ATP + 7,8-Diaminononanoate + CO2 <=> ADP + Orthophosphate + Dethiobiotin (R03182, EC 6.3.3.3). Catalysed by bifunctional dethiobiotin synthetase / spermidine---8-amino-7-oxononanoate transaminase: RhiXN_02950.
(S)-Allantoin <=> Allantoate. (S)-Allantoin + H2O <=> Allantoate (R02425, EC 3.5.2.5). Catalysed by allantoinase: RhiXN_02729.
L-Threonine <=> 2-Oxobutanoate. L-Threonine <=> 2-Oxobutanoate + Ammonia (R00996, EC 4.3.1.19). Catalysed by threonine dehydratase: RhiXN_06614; L-serine/L-threonine ammonia-lyase: RhiXN_02659.
(Gal)1 (GlcNAc)2 (S)1 <=> (Gal)1 (GlcNAc)1 (S)1. G13074 + H2O <=> G01391 + N-Acetyl-D-glucosamine (R07809, EC 3.2.1.52). Catalysed by hexosaminidase: RhiXN_09140.
(Gal)1 (GlcNAc)2 (S)2 <=> (Gal)1 (GlcNAc)1 (S)1. G13073 + H2O <=> G01391 + N-Acetyl-D-glucosamine 6-sulfate (R07810, EC 3.2.1.52). Catalysed by hexosaminidase: RhiXN_09140.
7,8-Dihydroneopterin 3'-triphosphate <=> 6-Pyruvoyltetrahydropterin. 7,8-Dihydroneopterin 3'-triphosphate <=> 6-Pyruvoyltetrahydropterin + Triphosphate (R04286, EC 4.2.3.12). Catalysed by 6-pyruvoyltetrahydropterin/6-carboxytetrahydropterin synthase: RhiXN_00980.
L-Tyrosine <=> Tyramine. L-Tyrosine <=> Tyramine + CO2 (R00736, EC 4.1.1.28). Catalysed by aromatic-L-amino-acid/L-tryptophan decarboxylase: RhiXN_06295.
Ammonia <=> L-Glutamine. ATP + L-Glutamate + Ammonia <=> ADP + Orthophosphate + L-Glutamine (R00253, EC 6.3.1.2). Catalysed by glutamine synthetase: RhiXN_02287, RhiXN_04524.
(2R)-3-Sulfolactate <=> 3-Sulfopyruvate. (2R)-3-Sulfolactate + NAD+ <=> 3-Sulfopyruvate + NADH + H+ (R07136, EC 1.1.1.37). Catalysed by malate dehydrogenase: RhiXN_12019.
Homogentisate <=> 4-Maleylacetoacetate. Homogentisate + Oxygen <=> 4-Maleylacetoacetate (R02519, EC 1.13.11.5). Catalysed by homogentisate 1,2-dioxygenase: RhiXN_09683.
Pantothenate <=> D-4'-Phosphopantothenate. ATP + Pantothenate <=> ADP + D-4'-Phosphopantothenate (R03018, EC 2.7.1.33). Catalysed by type II pantothenate kinase: RhiXN_11615.
D-4'-Phosphopantothenate <=> (R)-4'-Phosphopantothenoyl-L-cysteine. ATP + D-4'-Phosphopantothenate + L-Cysteine <=> AMP + Diphosphate + (R)-4'-Phosphopantothenoyl-L-cysteine (R04230, EC 6.3.2.51). Catalysed by phosphopantothenate---cysteine ligase (ATP): RhiXN_10502.
(GlcNAc)2 (Man)5 (Asn)1 => (GlcNAc)2 (Man)9 (Asn)1. GDP-D-mannose + G10694 <=> GDP + G01813 (R08599, EC 2.4.1.232). Catalysed by alpha 1,6-mannosyltransferase: RhiXN_01790.
Precursor Z <=> Molybdopterin. Precursor Z + 2 Thiocarboxy-[sulfur-carrier protein] <=> Molybdopterin + 2 Sulfur-carrier protein (R09395, EC 2.8.1.12). Catalysed by molybdopterin synthase catalytic subunit: RhiXN_11947.
3-Aminopropanal <=> beta-Alanine. 3-Aminopropanal + NAD+ + H2O <=> beta-Alanine + NADH + H+ (R00904, EC 1.2.1.3). Catalysed by aldehyde dehydrogenase (NAD+): RhiXN_00610, RhiXN_00630, RhiXN_01195, RhiXN_01196; aldehyde dehydrogenase family 7 member A1: RhiXN_11030.
8-Amino-7-(carboxyamino)nonanoate <=> Dethiobiotin. 8-Amino-7-(carboxyamino)nonanoate + ATP <=> Dethiobiotin + ADP + Orthophosphate (R12934, EC 6.3.3.3). Catalysed by bifunctional dethiobiotin synthetase / spermidine---8-amino-7-oxononanoate transaminase: RhiXN_02950.
N-Acetyl-alpha-D-galactosamine 1-phosphate <=> UDP-N-acetyl-D-galactosamine. UTP + N-Acetyl-alpha-D-galactosamine 1-phosphate <=> Diphosphate + UDP-N-acetyl-D-galactosamine (R10183, EC 2.7.7.83). Catalysed by UDP-N-acetylglucosamine/UDP-N-acetylgalactosamine diphosphorylase: RhiXN_09718.
Testosterone <=> Dihydrotestosterone. Dihydrotestosterone + NADP+ <=> Testosterone + NADPH + H+ (R02497, EC 1.3.1.22). Catalysed by 3-oxo-5-alpha-steroid 4-dehydrogenase 1: RhiXN_07723.
1D-myo-Inositol 3-phosphate <=> myo-Inositol. 1D-myo-Inositol 3-phosphate + H2O <=> myo-Inositol + Orthophosphate (R01187, EC 3.1.3.25). Catalysed by myo-inositol-1(or 4)-monophosphatase: RhiXN_09815.
Glycerone <=> Glycerone phosphate. ATP + Glycerone <=> ADP + Glycerone phosphate (R01011, EC 2.7.1.29). Catalysed by triose/dihydroxyacetone kinase / FAD-AMP lyase (cyclizing): RhiXN_04987.
N4-Acetylaminobutanal <=> 4-Acetamidobutanoate. N4-Acetylaminobutanal + NAD+ + H2O <=> 4-Acetamidobutanoate + NADH + H+ (R05050, EC 1.2.1.3). Catalysed by aldehyde dehydrogenase (NAD+): RhiXN_00610, RhiXN_00630, RhiXN_01195, RhiXN_01196; aldehyde dehydrogenase family 7 member A1: RhiXN_11030.
5-Hydroxy-L-tryptophan <=> Serotonin. 5-Hydroxy-L-tryptophan <=> Serotonin + CO2 (R02701, EC 4.1.1.28). Catalysed by aromatic-L-amino-acid/L-tryptophan decarboxylase: RhiXN_06295.
D-erythro-3-Methylmalate <=> 2-Oxobutanoate. 2-Oxobutanoate + CO2 + NADH + H+ <=> D-erythro-3-Methylmalate + NAD+ (R00994, EC 1.1.1.85). Catalysed by 3-isopropylmalate dehydrogenase: RhiXN_04558.
2-Dehydro-3-deoxy-L-galactonate <=> L-Glyceraldehyde. 2-Dehydro-3-deoxy-L-galactonate <=> Pyruvate + L-Glyceraldehyde (R10550, EC 4.1.2.54). Catalysed by L-threo-3-deoxy-hexylosonate aldolase: RhiXN_08390.
[Lipoyl-carrier protein E2]-N6-octanoyl-L-lysine <=> Enzyme N6-(dihydrolipoyl)lysine. [Lipoyl-carrier protein E2]-N6-octanoyl-L-lysine + [Fe-S] cluster scaffold protein carrying a [4Fe-4S]2+ cluster + 2 S-Adenosyl-L-methionine + 2 Reduced [2Fe-2S] ferredoxin + 8 H+ <=> Enzyme N6-(dihydrolipoyl)lysine + [Fe-S] cluster scaffold protein + 2 Hydrogen sulfide + 4 Fe2+ + 2 L-Methionine + 2 5'-Deoxyadenosine + 2 Oxidized [2Fe-2S] ferredoxin (R12423, EC 2.8.1.8). Catalysed by lipoyl synthase: RhiXN_08400.
2,5-Dioxopentanoate <=> 2-Oxoglutarate. 2,5-Dioxopentanoate + NADP+ + H2O <=> 2-Oxoglutarate + NADPH + H+ (R00264, EC 1.2.1.3). Catalysed by aldehyde dehydrogenase (NAD+): RhiXN_00610, RhiXN_00630, RhiXN_01195, RhiXN_01196.
L-Ornithine <=> L-Glutamate 5-semialdehyde. L-Ornithine + 2-Oxoglutarate <=> L-Glutamate 5-semialdehyde + L-Glutamate (R00667, EC 2.6.1.13). Catalysed by ornithine--oxo-acid transaminase: RhiXN_06499.
5-(2-Hydroxyethyl)-4-methylthiazole <=> 4-Methyl-5-(2-phosphooxyethyl)thiazole. ATP + 5-(2-Hydroxyethyl)-4-methylthiazole <=> ADP + 4-Methyl-5-(2-phosphooxyethyl)thiazole (R04448, EC 2.7.1.50). Catalysed by thiamine-phosphate diphosphorylase / hydroxyethylthiazole kinase: RhiXN_07027, RhiXN_10509.
4-Amino-5-hydroxymethyl-2-methylpyrimidine <=> 4-Amino-2-methyl-5-(phosphooxymethyl)pyrimidine. ATP + 4-Amino-5-hydroxymethyl-2-methylpyrimidine <=> ADP + 4-Amino-2-methyl-5-(phosphooxymethyl)pyrimidine (R03471, EC 2.7.1.49). Catalysed by hydroxymethylpyrimidine/phosphomethylpyrimidine kinase / thiaminase: RhiXN_01466.
4-Amino-5-hydroxymethyl-2-methylpyrimidine diphosphate + 4-Methyl-5-(2-phosphooxyethyl)thiazole <=> Thiamin monophosphate. 4-Amino-5-hydroxymethyl-2-methylpyrimidine diphosphate + 4-Methyl-5-(2-phosphooxyethyl)thiazole <=> Diphosphate + Thiamin monophosphate (R03223, EC 2.5.1.3). Catalysed by thiamine-phosphate diphosphorylase / hydroxyethylthiazole kinase: RhiXN_07027, RhiXN_10509.
Geranyl diphosphate <=> Dimethylallyl diphosphate + Isopentenyl diphosphate. Dimethylallyl diphosphate + Isopentenyl diphosphate <=> Diphosphate + Geranyl diphosphate (R01658, EC 2.5.1.1). Catalysed by farnesyl diphosphate synthase: RhiXN_02515.
trans,trans-Farnesyl diphosphate <=> Geranyl diphosphate + Isopentenyl diphosphate. Geranyl diphosphate + Isopentenyl diphosphate <=> Diphosphate + trans,trans-Farnesyl diphosphate (R02003, EC 2.5.1.10). Catalysed by farnesyl diphosphate synthase: RhiXN_02515.
4'-Apo-beta,psi-caroten-4'-al <=> Neurosporaxanthin. 4'-Apo-beta,psi-caroten-4'-al + NAD+ + H2O <=> Neurosporaxanthin + NADH + H+ (R09783, EC 1.2.1.82). Catalysed by beta-apo-4'-carotenal oxygenase: RhiXN_00669.
Phenylpyruvate <=> L-Phenylalanine. L-Phenylalanine + 2-Oxoglutarate <=> Phenylpyruvate + L-Glutamate (R00694, EC 2.6.1.1, 2.6.1.5, 2.6.1.57, 2.6.1.9). Catalysed by histidinol-phosphate aminotransferase: RhiXN_08499; aromatic amino acid aminotransferase I / 2-aminoadipate transaminase: RhiXN_04072; aspartate aminotransferase, cytoplasmic: RhiXN_02030; aspartate aminotransferase, mitochondrial: RhiXN_11552.
L-Glutamate 5-semialdehyde <=> L-Glutamate. L-Glutamate 5-semialdehyde + NADP+ + H2O <=> L-Glutamate + NADPH + H+ (R13148, EC 1.2.1.88). Catalysed by 1-pyrroline-5-carboxylate dehydrogenase: RhiXN_04594.
UDP-glucuronate <=> UDP-D-xylose. UDP-glucuronate <=> UDP-D-xylose + CO2 (R01384, EC 4.1.1.35). Catalysed by UDP-glucuronate decarboxylase: RhiXN_04274.
myo-Inositol <=> D-Glucuronate. myo-Inositol + Oxygen <=> D-Glucuronate + H2O (R01184, EC 1.13.99.1). Catalysed by inositol oxygenase: RhiXN_00236.
O-Acetyl-L-serine + Hydrogen sulfide <=> L-Cysteine. O-Acetyl-L-serine + Hydrogen sulfide <=> L-Cysteine + Acetate (R00897, EC 2.5.1.47). Catalysed by cysteine synthase: RhiXN_06359, RhiXN_06731; O-acetylhomoserine/O-acetylserine sulfhydrylase: RhiXN_07688, RhiXN_07689.
L-Ornithine <=> Putrescine. L-Ornithine <=> Putrescine + CO2 (R00670, EC 4.1.1.17). Catalysed by ornithine decarboxylase: RhiXN_02872.
N-Acylsphingosine <=> Glucosylceramide. UDP-glucose + N-Acylsphingosine <=> UDP + Glucosylceramide (R01497, EC 2.4.1.80). Catalysed by ceramide glucosyltransferase: RhiXN_01887.
Sphingosine 1-phosphate <=> Ethanolamine phosphate. Sphingosine 1-phosphate <=> Ethanolamine phosphate + Hexadecenal (R06516, EC 4.1.2.27). Catalysed by sphinganine-1-phosphate aldolase: RhiXN_06422.
Hexadecanoic acid <=> Palmitoyl-CoA. ATP + Hexadecanoic acid + CoA <=> AMP + Palmitoyl-CoA + Diphosphate (R01280, EC 6.2.1.3). Catalysed by long-chain-fatty-acid---CoA ligase: RhiXN_02730, RhiXN_11970.
Ubiquinone + NADH + H+ => Ubiquinol + NAD+. Ubiquinone + NADH + H+ + 4 H+ <=> Ubiquinol + NAD+ + 4 H+ (R11945, EC 7.1.1.2). Catalysed by NADH dehydrogenase (ubiquinone) Fe-S protein 1: RhiXN_11060; NADH dehydrogenase (ubiquinone) Fe-S protein 2: RhiXN_09574; NADH dehydrogenase (ubiquinone) Fe-S protein 7: RhiXN_06410; NADH dehydrogenase (ubiquinone) Fe-S protein 8: RhiXN_04235; NADH dehydrogenase (ubiquinone) flavoprotein 1: RhiXN_00192; NADH dehydrogenase (ubiquinone) flavoprotein 2: RhiXN_01890.
Ubiquinone + Succinate <=> Ubiquinol + Fumarate (R13223, EC 1.3.5.1). Catalysed by succinate dehydrogenase (ubiquinone) flavoprotein subunit: RhiXN_01730; succinate dehydrogenase (ubiquinone) iron-sulfur subunit: RhiXN_05829.
(Glc)3 (GlcNAc)2 (Man)9 (PP-Dol)1 + Protein asparagine <=> Dolichyl diphosphate + (Glc)3 (GlcNAc)2 (Man)9 (Asn)1. Protein asparagine + G00008 <=> Dolichyl diphosphate + G00009 (R05976, EC 2.4.99.18). Catalysed by dolichyl-diphosphooligosaccharide---protein glycosyltransferase: RhiXN_04705; dolichyl-diphosphooligosaccharide---protein glycosyltransferase subunit 2 (ribophorin II): RhiXN_00309.
ADP + Orthophosphate <=> ATP + H2O. ATP + H2O <=> ADP + Orthophosphate (R00086, EC 3.6.1.5). Catalysed by Golgi apyrase: RhiXN_04466.
D-Ribose 5-phosphate + D-Glyceraldehyde 3-phosphate + L-Glutamine <=> Pyridoxal phosphate. D-Ribose 5-phosphate + D-Glyceraldehyde 3-phosphate + L-Glutamine <=> Pyridoxal phosphate + L-Glutamate + 3 H2O + Orthophosphate (R10089, EC 4.3.3.6). Catalysed by pyridoxal 5'-phosphate synthase pdxS subunit: RhiXN_03146; pyridoxal 5'-phosphate synthase pdxT subunit: RhiXN_06629.
3-Oxostearoyl-[acp] <=> (3R)-3-Hydroxyoctadecanoyl-[acyl-carrier protein]. 3-Oxostearoyl-[acp] + NADPH + H+ <=> (3R)-3-Hydroxyoctadecanoyl-[acyl-carrier protein] + NADP+ (R07763, EC 1.1.1.100). Catalysed by 3-oxoacyl-[acyl-carrier protein] reductase: RhiXN_01077.
Hexadecanoic acid <=> Palmitoyl-CoA. Palmitoyl-CoA + H2O <=> CoA + Hexadecanoic acid (R01274, EC 3.1.2.22). Catalysed by palmitoyl-protein thioesterase: RhiXN_10225.
Retinol <=> Retinal. Retinol + NAD+ <=> Retinal + NADH + H+ (R02124, EC 1.1.1.1). Catalysed by S-(hydroxymethyl)glutathione dehydrogenase / alcohol dehydrogenase: RhiXN_04005; alcohol dehydrogenase, propanol-preferring: RhiXN_09697, RhiXN_09734, RhiXN_09735.
Hexadecanoyl-[acp] <=> Palmitoyl-CoA. Hexadecanoyl-[acp] + CoA <=> Palmitoyl-CoA + Acyl-carrier protein (R10700, EC 2.3.1.86). Catalysed by fatty acid synthase subunit beta, fungi type: RhiXN_03112.
Acetoacetyl-CoA <=> Acetoacetate. Succinyl-CoA + Acetoacetate <=> Succinate + Acetoacetyl-CoA (R00410, EC 2.8.3.5). Catalysed by 3-oxoacid CoA-transferase: RhiXN_06041.
Acetoacetyl-CoA <=> (S)-3-Hydroxybutanoyl-CoA. (S)-3-Hydroxybutanoyl-CoA + NADP+ <=> Acetoacetyl-CoA + NADPH + H+ (R01976, EC 1.1.1.157). Catalysed by 3-hydroxybutyryl-CoA dehydrogenase: RhiXN_07290.
Episterol <=> 5,7,24(28)-Ergostatrienol. Episterol + 2 Ferrocytochrome b5 + Oxygen + 2 H+ <=> 5,7,24(28)-Ergostatrienol + 2 Ferricytochrome b5 + 2 H2O (R07505). Catalysed by Delta7-sterol 5-desaturase: RhiXN_02799.
Carnosine <=> beta-Alanyl-N(pi)-methyl-L-histidine. S-Adenosyl-L-methionine + Carnosine <=> S-Adenosyl-L-homocysteine + beta-Alanyl-N(pi)-methyl-L-histidine (R02144, EC 2.1.1.22). Catalysed by carnosine N-methyltransferase: RhiXN_11144.
3-Oxopropanoate <=> beta-Alanine. beta-Alanine + 2-Oxoglutarate <=> 3-Oxopropanoate + L-Glutamate (R00908, EC 2.6.1.19). Catalysed by 4-aminobutyrate aminotransferase: RhiXN_06597.
Propanoyl-CoA <=> 2-Methylacetoacetyl-CoA. Propanoyl-CoA + Acetyl-CoA <=> CoA + 2-Methylacetoacetyl-CoA (R00927, EC 2.3.1.16). Catalysed by acetyl-CoA acyltransferase 2: RhiXN_09637; acetyl-CoA acyltransferase 1: RhiXN_05406.
Propanoyl-CoA <=> Enzyme N6-(S-propyldihydrolipoyl)lysine. Propanoyl-CoA + Enzyme N6-(dihydrolipoyl)lysine <=> CoA + Enzyme N6-(S-propyldihydrolipoyl)lysine (R10998, EC 2.3.1.168). Catalysed by 2-oxoisovalerate dehydrogenase E2 component (dihydrolipoyl transacylase): RhiXN_01115.
2,5-Dichloro-4-oxohex-2-enedioate <=> 2,5-Dichloro-carboxymethylenebut-2-en-4-olide. 2,5-Dichloro-carboxymethylenebut-2-en-4-olide + H2O <=> 2,5-Dichloro-4-oxohex-2-enedioate (R06835, EC 3.1.1.45). Catalysed by carboxymethylenebutenolidase: RhiXN_00851, RhiXN_08416.
L-Glutamate <=> L-Glutamine. L-Glutamine + H2O <=> L-Glutamate + Ammonia (R00256, EC 6.3.5.5). Catalysed by carbamoyl-phosphate synthase large subunit: RhiXN_07420; carbamoyl-phosphate synthase small subunit: RhiXN_06553; carbamoyl-phosphate synthase / aspartate carbamoyltransferase: RhiXN_07705.
2-Oxoglutaramate <=> 2-Oxoglutarate. 2-Oxoglutaramate + H2O <=> 2-Oxoglutarate + Ammonia (R00269, EC 3.5.1.3). Catalysed by omega-amidase: RhiXN_02016.
2-Oxoglutarate <=> L-Glutamate. 2 L-Glutamate + NAD+ <=> L-Glutamine + 2-Oxoglutarate + NADH + H+ (R00093, EC 1.4.1.14). Catalysed by glutamate synthase (NADH): RhiXN_02756.
L-Glutamate <=> (S)-1-Pyrroline-5-carboxylate. (S)-1-Pyrroline-5-carboxylate + NAD+ + 2 H2O <=> L-Glutamate + NADH + H+ (R00707, EC 1.2.1.88). Catalysed by 1-pyrroline-5-carboxylate dehydrogenase: RhiXN_04594.
2-Oxoglutarate <=> L-Glutamate. L-Glutamate + NAD+ + H2O <=> 2-Oxoglutarate + Ammonia + NADH + H+ (R00243, EC 1.4.1.2). Catalysed by glutamate dehydrogenase: RhiXN_09053.
Glycine + 2-Oxoglutarate <=> Glyoxylate + L-Glutamate. Glycine + H2O + Oxygen <=> Glyoxylate + Ammonia + Hydrogen peroxide (R00366, EC 1.4.3.3). Catalysed by D-amino-acid oxidase: RhiXN_08683.
Glyoxylate <=> Glycolate. Glycolate + NADP+ <=> Glyoxylate + NADPH + H+ (R00465, EC 1.1.1.79). Catalysed by glyoxylate/hydroxypyruvate reductase: RhiXN_08543.
Glyoxylate <=> (4R)-4-Hydroxy-2-oxoglutarate. (4R)-4-Hydroxy-2-oxoglutarate <=> Pyruvate + Glyoxylate (R00471, EC 4.1.3.16). Catalysed by 4-hydroxy-2-oxoglutarate aldolase: RhiXN_03260.
(4R)-4-Hydroxy-2-oxoglutarate <=> L-erythro-4-Hydroxyglutamate. L-erythro-4-Hydroxyglutamate + 2-Oxoglutarate <=> (4R)-4-Hydroxy-2-oxoglutarate + L-Glutamate (R05052, EC 2.6.1.1). Catalysed by aspartate aminotransferase, cytoplasmic: RhiXN_02030; aspartate aminotransferase, mitochondrial: RhiXN_11552.
L-erythro-4-Hydroxyglutamate <=> L-1-Pyrroline-3-hydroxy-5-carboxylate. L-1-Pyrroline-3-hydroxy-5-carboxylate + NAD+ + 2 H2O <=> L-erythro-4-Hydroxyglutamate + NADH + H+ (R04444, EC 1.2.1.88). Catalysed by 1-pyrroline-5-carboxylate dehydrogenase: RhiXN_04594.
L-erythro-4-Hydroxyglutamate <=> L-1-Pyrroline-3-hydroxy-5-carboxylate. L-1-Pyrroline-3-hydroxy-5-carboxylate + NADP+ + 2 H2O <=> L-erythro-4-Hydroxyglutamate + NADPH + H+ (R04445, EC 1.2.1.88). Catalysed by 1-pyrroline-5-carboxylate dehydrogenase: RhiXN_04594.
L-erythro-4-Hydroxyglutamate <=> L-4-Hydroxyglutamate semialdehyde. L-erythro-4-Hydroxyglutamate + NADH + H+ <=> L-4-Hydroxyglutamate semialdehyde + NAD+ + H2O (R05051, EC 1.2.1.88). Catalysed by 1-pyrroline-5-carboxylate dehydrogenase: RhiXN_04594.
L-Serine + Glyoxylate <=> Glycine + Hydroxypyruvate. L-Serine + Pyruvate <=> Hydroxypyruvate + L-Alanine (R00585, EC 2.6.1.51). Catalysed by alanine-glyoxylate transaminase / serine-glyoxylate transaminase / serine-pyruvate transaminase: RhiXN_05068.
Pyridoxine <=> Pyridoxine phosphate. ATP + Pyridoxine <=> ADP + Pyridoxine phosphate (R01909, EC 2.7.1.35). Catalysed by pyridoxine kinase: RhiXN_04784.
Pyridoxine <=> Pyridoxine phosphate. Pyridoxine + Orthophosphate <=> Pyridoxine phosphate + H2O (R01911, EC 3.1.3.74). Catalysed by pyridoxal phosphate phosphatase PHOSPHO2: RhiXN_06435.
Glycine <=> L-Threonine. L-Threonine <=> Glycine + Acetaldehyde (R00751, EC 4.1.2.48). Catalysed by threonine aldolase: RhiXN_02639.
alpha-Aminopropiononitrile <=> Alanine. alpha-Aminopropiononitrile + 2 H2O <=> Alanine + Ammonia (R03542, EC 3.5.5.1). Catalysed by nitrilase: RhiXN_03289.
gamma-Amino-gamma-cyanobutanoate <=> Glutamate. gamma-Amino-gamma-cyanobutanoate + 2 H2O <=> Glutamate + Ammonia (R01887, EC 3.5.5.1). Catalysed by nitrilase: RhiXN_03289.
Pyruvate <=> (S)-Lactate. (S)-Lactate + 2 Ferricytochrome c <=> Pyruvate + 2 Ferrocytochrome c + 2 H+ (R00196, EC 1.1.2.3). Catalysed by L-lactate dehydrogenase (cytochrome): RhiXN_00439, RhiXN_04176, RhiXN_07361.
Acetate <=> Acetyl adenylate. ATP + Acetate <=> Diphosphate + Acetyl adenylate (R00316, EC 6.2.1.1). Catalysed by acetyl-CoA synthetase: RhiXN_11151.
Acetyl adenylate <=> Acetyl-CoA. Acetyl adenylate + CoA <=> AMP + Acetyl-CoA (R00236, EC 6.2.1.1). Catalysed by acetyl-CoA synthetase: RhiXN_11151.
Acetaldehyde <=> Acetate. Acetaldehyde + NAD+ + H2O <=> Acetate + NADH + H+ (R00710, EC 1.2.1.3). Catalysed by aldehyde dehydrogenase (NAD+): RhiXN_00610, RhiXN_00630, RhiXN_01195, RhiXN_01196; aldehyde dehydrogenase family 7 member A1: RhiXN_11030.
Pyruvate <=> (R)-Lactate. (R)-Lactate + 2 Ferricytochrome c <=> Pyruvate + 2 Ferrocytochrome c + 2 H+ (R00197, EC 1.1.2.4). Catalysed by D-lactate dehydrogenase (cytochrome): RhiXN_02808, RhiXN_03083.
Pyruvate <=> Acetyl-CoA. Pyruvate + CoA + NAD+ <=> Acetyl-CoA + CO2 + NADH + H+ (R00209, EC 1.2.1.104). Catalysed by pyruvate dehydrogenase E1 component subunit alpha: RhiXN_03056; pyruvate dehydrogenase E1 component subunit beta: RhiXN_04152; dihydrolipoyl dehydrogenase: RhiXN_12123; pyruvate dehydrogenase E2 component (dihydrolipoyllysine-residue acetyltransferase): RhiXN_11332.
Pyruvate <=> L-Cysteine. L-Cysteine + H2O <=> Hydrogen sulfide + Pyruvate + Ammonia (R00782, EC 4.4.1.1). Catalysed by cystathionine gamma-lyase: RhiXN_08362, RhiXN_12300, RhiXN_12301.
L-Cystine <=> Thiocysteine. L-Cystine + H2O <=> Pyruvate + Ammonia + Thiocysteine (R02408, EC 4.4.1.1). Catalysed by cystathionine gamma-lyase: RhiXN_08362, RhiXN_12300, RhiXN_12301.
L-Cysteate <=> 3-Sulfopyruvate. L-Cysteate + 2-Oxoglutarate <=> 3-Sulfopyruvate + L-Glutamate (R02433, EC 2.6.1.1). Catalysed by aspartate aminotransferase, cytoplasmic: RhiXN_02030; aspartate aminotransferase, mitochondrial: RhiXN_11552.
Pyruvate <=> Mercaptopyruvate. Mercaptopyruvate + Thioredoxin <=> Hydrogen sulfide + Pyruvate + Thioredoxin disulfide (R03105, EC 2.8.1.2). Catalysed by thiosulfate/3-mercaptopyruvate sulfurtransferase: RhiXN_01045.
3-Sulfinylpyruvate <=> 3-Sulfino-L-alanine. 3-Sulfino-L-alanine + 2-Oxoglutarate <=> 3-Sulfinylpyruvate + L-Glutamate (R02619, EC 2.6.1.1). Catalysed by aspartate aminotransferase, cytoplasmic: RhiXN_02030; aspartate aminotransferase, mitochondrial: RhiXN_11552.
L-Cysteine + [Enzyme]-cysteine <=> [Enzyme]-S-sulfanylcysteine. [Enzyme]-cysteine + L-Cysteine <=> [Enzyme]-S-sulfanylcysteine + L-Alanine (R07460, EC 2.8.1.7). Catalysed by cysteine desulfurase: RhiXN_04479.
3-Sulfino-L-alanine <=> Hypotaurine. 3-Sulfino-L-alanine <=> Hypotaurine + CO2 (R02466, EC 4.1.1.15). Catalysed by glutamate decarboxylase: RhiXN_08530.
Taurine <=> L-Cysteate. L-Cysteate <=> Taurine + CO2 (R01682, EC 4.1.1.15). Catalysed by glutamate decarboxylase: RhiXN_08530.
Pyruvate <=> (R)-Lactate. Pyruvate + (R)-2-Hydroxyglutarate <=> (R)-Lactate + 2-Oxoglutarate (R11593, EC 1.1.99.40). Catalysed by (R)-2-hydroxyglutarate---pyruvate transhydrogenase: RhiXN_00802.
Mercaptopyruvate <=> L-Cysteine. L-Cysteine + 2-Oxoglutarate <=> Mercaptopyruvate + Glutamate (R00896, EC 2.6.1.1). Catalysed by aspartate aminotransferase, cytoplasmic: RhiXN_02030; aspartate aminotransferase, mitochondrial: RhiXN_11552.
Phosphoenolpyruvate <=> Pyruvate. Nucleoside triphosphate + Pyruvate <=> NDP + Phosphoenolpyruvate (R02320, EC 2.7.1.40). Catalysed by pyruvate kinase: RhiXN_00816.
2-Oxoglutarate <=> Succinyl-CoA. 2-Oxoglutarate + CoA + NAD+ <=> Succinyl-CoA + CO2 + NADH + H+ (R08549, EC 1.2.1.105). Catalysed by 2-oxoglutarate dehydrogenase E1 component: RhiXN_09325; dihydrolipoyl dehydrogenase: RhiXN_12123; 2-oxoglutarate dehydrogenase E2 component (dihydrolipoamide succinyltransferase): RhiXN_00646.
trans,trans-Farnesyl diphosphate <=> Squalene. 2 trans,trans-Farnesyl diphosphate + NADPH + H+ <=> Squalene + 2 Diphosphate + NADP+ (R06223, EC 2.5.1.21). Catalysed by farnesyl-diphosphate farnesyltransferase: RhiXN_04778.
Lanosterol <=> 4,4-Dimethyl-5alpha-cholesta-8,14,24-trien-3beta-ol. Lanosterol + 6 Reduced ferredoxin + 6 H+ + 3 Oxygen <=> 4,4-Dimethyl-5alpha-cholesta-8,14,24-trien-3beta-ol + Formate + 6 Oxidized ferredoxin + 4 H2O (R12323, EC 1.14.15.36). Catalysed by sterol 14alpha-demethylase: RhiXN_02876.

Name of this pathway: Metabolic pathways - Rhizoctonia solani
KEGG pathway rsx01100
